One subsystem of akk_GCF_018847155.1 (Zhangjyfree/fast-mic-manuscript), a genome-scale metabolic model of an organism or community that the file does not name: 5 reactions and 3 genes.

1. Formate:tetrahydrofolate ligase (ADP-forming), EC 6.3.4.3
   ATP + Formate + Tetrahydrofolate → Phosphate + ADP + 10-Formyltetrahydrofolate  (cytosol)
   Genes: NZ_CP072024_1_2035
   KEGG R00943; MetaNetX MNXR99672

2. 5,10-Methenyltetrahydrofolate 5-hydrolase(decyclizing), EC 3.5.4.9
   H2O + 5-10-Methenyltetrahydrofolate ⇌ H+ + 10-Formyltetrahydrofolate  (cytosol)
   Genes: NZ_CP072024_1_1826
   KEGG R01655; MetaNetX MNXR101748

3. glycine synthase, EC 1.4.4.2
   NAD + Glycine + Tetrahydrofolate → CO2 + NH3 + NADH + 5-10-Methylenetetrahydrofolate  (cytosol)
   Genes: NZ_CP072024_1_1346
   KEGG R01221; MetaNetX MNXR100330

4. 5,10-methylenetetrahydrofolate:NADP+ oxidoreductase, EC 1.5.1.5
   NADP + 5-10-Methylenetetrahydrofolate ⇌ NADPH + 5-10-Methenyltetrahydrofolate  (cytosol)
   Genes: NZ_CP072024_1_1826
   KEGG R01220; MetaNetX MNXR101749

5. pyruvate ferredoxin oxidoreductase, EC 1.2.7.1
   H+ + CO2 + Acetyl-CoA + 2 Reducedferredoxin ⇌ Pyruvate + CoA + 2 Oxidizedferredoxin  (cytosol)

Genes: NZ_CP072024_1_2035, NZ_CP072024_1_1826, NZ_CP072024_1_1346

Subsystem: reductive glycine pathway of autotrophic CO2 fixation